Methionine and cysteine metabolism in Enterococcus faecalis B3336
Subsystem of AGORA2 Enterococcus faecalis B3336, a genome-scale metabolic model of Enterococcus faecalis B3336, version 2.01. It holds 12 reactions and 17 genes.

- S-Adenosyl-L-homocysteine + H2O ⇌ Adenine + S-Ribosyl-L-homocysteine in the cytosol. S-adenosylhomocysteine nucleosidase reversible (EC 3.2.2.9), encoded by SQ3_RS18095 and SQ3_RS18095. MetaNetX MNXR579.
- S-Ribosyl-L-homocysteine → 4,5-dihydroxy-2,3-pentanedione + L-homocysteine in the cytosol. S-ribosylhomocysteine cleavage enzyme (EC 4.4.1.21), encoded by SQ3_RS11505. MetaNetX MNXR4623.
- L-homocysteine + L-serine → L-cystathionine + H2O in the cytosol. Cystathionine Beta-Synthase (EC 4.2.1.22), encoded by 1157398.3.1485_5.peg or 1157398.3.345_8.peg. Rhea 10115; KEGG R01290; MetaNetX MNXR97019.
- L-cystathionine + H2O → 2-Oxobutanoate + L-cysteine + Ammonium in the cytosol. Cystathionine G-Lyase (EC 4.4.1.1), encoded by SQ3_RS07425. Rhea 14008; KEGG R01001; MetaNetX MNXR97012.
- L-cysteine + H2O → Hydrogen sulfide + Ammonium + Pyruvate in the cytosol. Cysteine Desulfhydrase (EC 4.4.1.1), encoded by SQ3_RS07425 or SQ3_RS06960. MetaNetX MNXR82085.
- O-Acetyl-L-serine + Hydrogen sulfide → Acetate + L-cysteine + H+ in the cytosol. cysteine synthase (EC 2.5.1.47), encoded by 1157398.3.1485_5.peg or 1157398.3.345_8.peg. MetaNetX MNXR30965.
- O-Acetyl-L-serine + Reduced thioredoxin + thiosulfate(2-) ⇌ Acetate + L-cysteine + H+ + Sulfite + Oxidized thioredoxin in the cytosol. cysteine synthase (Thiosulfate) (EC 2.5.1.47), encoded by SQ3_RS13210. MetaNetX MNXR82091.
- L-Methionine Sulfoxide + Reduced thioredoxin ⇌ H2O + L-methionine + Oxidized thioredoxin in the cytosol. L-methionine-S-oxide reductase, reversible (EC 1.8.4.13, 1.8.4.14), encoded by SQ3_RS13665. MetaNetX MNXR83306.
- ATP + H2O + L-methionine → S-Adenosyl-L-methionine + phosphate + Diphosphate in the cytosol. Methionine Adenosyltransferase (EC 2.5.1.6), encoded by SQ3_RS09535. Rhea 21083; KEGG R00177; MetaNetX MNXR101407.
- L-cystathionine + H2O → L-homocysteine + Ammonium + Pyruvate in the cytosol. cystathionine b-lyase (EC 4.4.1.8), encoded by 1157398.3.2617_18.peg or 1157398.3.2618_18.peg. MetaNetX MNXR93712.
- Acetyl-CoA + L-serine → O-Acetyl-L-serine + CoA in the cytosol. Serine acetyltransferase (EC 2.3.1.30), encoded by 1157398.3.104_1.peg or 1157398.3.1103_3.peg. MetaNetX MNXR4808.
- L-serine → Ammonium + Pyruvate in the cytosol. L-Serine Ammonia-Lyase Ec:4.3.1.17, encoded by (SQ3_RS18210 or SQ3_RS04475) and (SQ3_RS04480 or SQ3_RS18215). MetaNetX MNXR84190.

Genes: SQ3_RS18095, SQ3_RS07425, SQ3_RS06960, 1157398.3.1485_5.peg, 1157398.3.345_8.peg, SQ3_RS13210, 1157398.3.2617_18.peg, 1157398.3.2618_18.peg, SQ3_RS09535, SQ3_RS13665, SQ3_RS11505, 1157398.3.104_1.peg, 1157398.3.1103_3.peg, SQ3_RS18210, SQ3_RS04475, SQ3_RS04480, SQ3_RS18215